One subsystem of Slividans (jrvalverde/adyn), a genome-scale metabolic model of Streptomyces coelicolor A3(2): 8 reactions and 14 genes.

reaction | equation | compartment | EC | gene rule | PMID
Glycolaldehyde dehydrogenase | H2O + NAD+ + Glycolaldehyde => 2 H+ + NADH + Glycolate | cytoplasm | 1.2.1.21 | SCO3486 | -
Aminomethyltransferase | H+ + 5-Formyltetrahydrofolate => H2O + 5,10-Methenyltetrahydrofolate | cytoplasm | 2.1.2.10 | SCO3183 | -
methenyltetrahydrofolate cyclohydrolase | H2O + 5,10-Methenyltetrahydrofolate <=> H+ + 10-Formyltetrahydrofolate | cytoplasm | 3.5.4.9 | SCO4824 | -
formyltetrahydrofolate deformylase | H2O + 10-Formyltetrahydrofolate => H+ + Formate + 5,6,7,8-Tetrahydrofolate | cytoplasm | 3.5.1.10 | SCO4403 | -
Glycine Cleavage System | NAD+ + Glycine + 5,6,7,8-Tetrahydrofolate => NADH + CO2 + Ammonium + 5,10-Methylenetetrahydrofolate | cytoplasm | 1.4.4.2, 1.8.1.4, 2.1.2.10 | SCO5471 and SCO1378 and SCO5472 and (SCO0884 or SCO2180 or SCO4919) | -
methylenetetrahydrofolate dehydrogenase (NADP) | NADP+ + 5,10-Methylenetetrahydrofolate <=> NADPH + 5,10-Methenyltetrahydrofolate | cytoplasm | 1.5.1.5 | SCO4824 | -
Tetrahydrofolate aminomethyltransferase | H2O + 5,10-Methenyltetrahydrofolate => H+ + 5-Formyltetrahydrofolate | cytoplasm | 2.1.2.10 | SCO4837 or SCO5470 or SCO5364 | -
5,10-methylenetetrahydrofolate reductase (NADH) | 2 H+ + NADH + 5,10-Methylenetetrahydrofolate => NAD+ + 5-Methyltetrahydrofolate | cytoplasm | 1.5.1.20 | SCO2103 | -

Genes: SCO3183, SCO4403, SCO3486, SCO5471, SCO1378, SCO5472, SCO0884, SCO2180, SCO4919, SCO4824, SCO2103, SCO4837, SCO5470, SCO5364

Subsystem: Folate Metabolism